Novobiocin biosynthesis in Bacillus thuringiensis subsp. finitimus (strain YBT-020)
Subsystem of Path2Models BMID000000141584, a genome-scale metabolic model of Bacillus thuringiensis subsp. finitimus (strain YBT-020). It holds 2 reactions and 4 genes.
The model assigns no subsystems; reactions are grouped by the KEGG pathway of their KEGG reaction, so a group may be only a fragment of its pathway. Arrows are two-way because the pipeline did not curate directions.

- 2-oxoglutarate + L-tyrosine zwitterion <=> 3-(4-hydroxyphenyl)pyruvate + L-glutamate in the intracellular. L-tyrosine:2-oxoglutarate aminotransferase (EC 2.6.1.1, 2.6.1.5, 2.6.1.57, 2.6.1.9), encoded by YBT020_08375 or YBT020_08240 or YBT020_14735.
- prephenate + NAD(+) <=> NADH(2-) + CO(2) + 3-(4-hydroxyphenyl)pyruvate in the intracellular. Prephenate:NAD+ oxidoreductase(decarboxylating) (EC 1.3.1.12, 1.3.1.43, 1.3.1.52), encoded by YBT020_14730.

Genes: YBT020_08375, YBT020_08240, YBT020_14735, YBT020_14730